One subsystem of Core_model_1_0_0_alpha (Subasree514/Flux_Simulations), a genome-scale metabolic model of an organism or community that the file does not name: 3 reactions.

1. ACETOLACTSYN-RXN:Acetolactate synthase, EC 2.2.1.6
   H+ + 2 Pyruvate => 2-ACETO-LACTATE + CARBON-DIOXIDE  (plastid)

2. ACETOLACTREDUCTOISOM-RXN:Ketol-acid reductoisomerase, EC 1.1.1.86
   2-ACETO-LACTATE + H+ + NADPH => NADP + DIOH_ISOVALERATE  (plastid)

3. DIHYDROXYISOVALDEHYDRAT-RXN:Dihydroxy-acid dehydratase, EC 4.2.1.9
   DIOH_ISOVALERATE => 2-KETO-ISOVALERATE + H2O  (plastid)

Subsystem: valinebiosynthesis